Fructose and mannose metabolism in an organism or community that the file does not name
Subsystem of Model Exported from COBRA Toolbox (JunGeng/Microbiota-D3), a genome-scale metabolic model of an organism or community that the file does not name. It holds 3 reactions and 4 genes.
The model file names no subsystems; reactions are grouped by the subsystem or pathway that their identifiers have in BiGG, VMH, KEGG or MetaCyc, so a group may be only a fragment of its pathway.

reaction | equation | compartment | EC | gene rule | PMID
R02071: ATP:D-fructose-1-phosphate 6-phosphotransferase | ATP + D-fructose-1-phosphate => ADP + H+ + D-fructose-1,6-bisphosphate | cytosol | 2.7.1.56 | SMU_113 or SMU_871 | -
R00879: beta-D-Fructan fructohydrolase | H2O + Fructan => 2 D-Fructose | cytosol | 3.2.1.80 | SMU_78 | -
R07133: D-sorbitol-6-phosphate:NAD 2-oxidoreductase | NAD + Sorbitol 6-phosphate <=> NADH + H+ + D-fructose-6-phosphate | cytosol | 1.1.1.140 | SMU_308 | -